One subsystem of Path2Models BMID000000141240, a genome-scale metabolic model of Moorella thermoacetica (strain ATCC 39073): 5 reactions and 11 genes.
The model assigns no subsystems; reactions are grouped by the KEGG pathway of their KEGG reaction, so a group may be only a fragment of its pathway. Arrows are two-way because the pipeline did not curate directions.

- H2O + citraconate(2-) ⇌ D-erythro-3-methylmalate(2-) in the intracellular. R03898 (EC 4.2.1.35), encoded by Moth_2253 or Moth_2254.
- NADH(2-) + CO(2) + 2-oxobutanoate ⇌ D-erythro-3-methylmalate(2-) + NAD(+) in the intracellular. (2R,3S)-3-methylmalate:NAD+ oxidoreductase (EC 1.1.1.85, 1.1.1.n5), encoded by Moth_2252.
- H2O + citraconate(2-) ⇌ D-citramalate(2-) in the intracellular. (R)-2-Methylmalate hydro-lyase (EC 4.2.1.35), encoded by Moth_2253 or Moth_2254.
- H(+) + 2 pyruvate ⇌ CO(2) + 2-acetyllactate in the intracellular. pyruvate:pyruvate acetaldehydetransferase (decarboxylating) (EC 2.2.1.6, 4.1.3.18), encoded by Moth_2256 or Moth_2257 or Moth_2258 or MetaCyc_GH0A_2337_MONOMER or MetaCyc_GH0A_2338_MONOMER or MetaCyc_GH0A_2339_MONOMER.
- CoA + itaconate(2-) + ATP ⇌ itaconyl-CoA(5-) + ADP + phosphate in the intracellular. Itaconate:CoA ligase (ADP-forming) (EC 6.2.1.5), encoded by Moth_0397 or Moth_0399.

Genes: Moth_2253, Moth_2254, Moth_2252, Moth_2256, Moth_2257, Moth_2258, MetaCyc_GH0A_2337_MONOMER, MetaCyc_GH0A_2338_MONOMER, MetaCyc_GH0A_2339_MONOMER, Moth_0397, Moth_0399

Subsystem: C5-Branched dibasic acid metabolism